# Alanine, aspartate and glutamate metabolism - Clostridium perfringens 13
KEGG pathway cpe00250
Organism: Clostridium perfringens 13 (Prokaryotes > Bacteria > Clostridia > Clostridium)
The steps and any description are KEGG's general ones. This genome's genes are matched to them by orthology.
Class: Metabolism > Amino acid metabolism

[Reactions]
* L-Glutamate => 4-Aminobutanoate. L-Glutamate <=> 4-Aminobutanoate + CO2 (R00261, EC 4.1.1.15). Catalysed by glutamate decarboxylase: CPE2058.
* L-Glutamate <=> Ammonia + 2-Oxoglutarate. L-Glutamate + NADP+ + H2O <=> 2-Oxoglutarate + Ammonia + NADPH + H+ (R00248, EC 1.4.1.13, 1.4.1.4). Catalysed by glutamate dehydrogenase (NADP+): CPE1518; glutamate synthase (NADPH) small chain: CPE1254, CPE2461.
* L-Glutamine + 2-Oxoglutarate => L-Glutamate. 2 L-Glutamate + NADP+ <=> L-Glutamine + 2-Oxoglutarate + NADPH + H+ (R00114, EC 1.4.1.13). Catalysed by glutamate synthase (NADPH) small chain: CPE1254, CPE2461.
* L-Glutamate => L-Glutamine. ATP + L-Glutamate + Ammonia <=> ADP + Orthophosphate + L-Glutamine (R00253, EC 6.3.1.2). Catalysed by glutamine synthetase: CPE2569.
* L-Glutamine => Ammonia + L-Glutamate. L-Glutamine + H2O <=> L-Glutamate + Ammonia (R00256, EC 3.5.1.2, 6.3.5.5). Catalysed by glutaminase: CPE0591, CPE1995; carbamoyl-phosphate synthase large subunit: CPE2572; carbamoyl-phosphate synthase small subunit: CPE2573.
* L-Glutamine => Carbamoyl phosphate. 2 ATP + L-Glutamine + HCO3- + H2O <=> 2 ADP + Orthophosphate + L-Glutamate + Carbamoyl phosphate (R00575, EC 6.3.5.5). Catalysed by carbamoyl-phosphate synthase large subunit: CPE2572; carbamoyl-phosphate synthase small subunit: CPE2573.
* L-Glutamine => D-Glucosamine 6-phosphate. L-Glutamine + D-Fructose 6-phosphate <=> L-Glutamate + D-Glucosamine 6-phosphate (R00768, EC 2.6.1.16). Catalysed by glutamine---fructose-6-phosphate transaminase (isomerizing): CPE2327.
* L-Glutamine => 5-Phosphoribosylamine. 5-Phosphoribosylamine + Diphosphate + L-Glutamate <=> L-Glutamine + 5-Phospho-alpha-D-ribose 1-diphosphate + H2O (R01072, EC 2.4.2.14). Catalysed by amidophosphoribosyltransferase: CPE0683.
* L-Aspartate <=> Oxaloacetate. L-Aspartate + 2-Oxoglutarate <=> Oxaloacetate + L-Glutamate (R00355, EC 2.6.1.1). Catalysed by aspartate aminotransferase: CPE1670.
* L-Aspartate => Oxaloacetate. L-Aspartate + H2O + Oxygen <=> Oxaloacetate + Ammonia + Hydrogen peroxide (R00357, EC 1.4.3.16). Catalysed by L-aspartate oxidase: CPE0395.
* L-Aspartate => L-Alanine. L-Aspartate <=> L-Alanine + CO2 (R00397, EC 4.1.1.12). Catalysed by aspartate 4-decarboxylase: CPE0341, CPE1001.
* L-Aspartate => L-Asparagine. ATP + L-Aspartate + Ammonia <=> AMP + Diphosphate + L-Asparagine (R00483, EC 6.3.1.1). Catalysed by aspartate--ammonia ligase: CPE1978.
* L-Asparagine => L-Aspartate. L-Asparagine + H2O <=> L-Aspartate + Ammonia (R00485, EC 3.5.1.1). Catalysed by L-asparaginase: CPE1752.
* L-Aspartate => N6-(1,2-Dicarboxyethyl)-AMP. GTP + IMP + L-Aspartate <=> GDP + Orthophosphate + N6-(1,2-Dicarboxyethyl)-AMP (R01135, EC 6.3.4.4). Catalysed by adenylosuccinate synthase: CPE2622.
* N6-(1,2-Dicarboxyethyl)-AMP => Fumarate. N6-(1,2-Dicarboxyethyl)-AMP <=> Fumarate + AMP (R01083, EC 4.3.2.2). Catalysed by adenylosuccinate lyase: CPE1668.
* L-Aspartate => N-Carbamoyl-L-aspartate. Carbamoyl phosphate + L-Aspartate <=> Orthophosphate + N-Carbamoyl-L-aspartate (R01397, EC 2.1.3.2). Catalysed by aspartate carbamoyltransferase catalytic subunit: CPE1183.
* L-Aspartate => N-(L-Arginino)succinate. ATP + L-Citrulline + L-Aspartate <=> AMP + Diphosphate + N-(L-Arginino)succinate (R01954, EC 6.3.4.5). Catalysed by argininosuccinate synthase: CPE0691.
* N-(L-Arginino)succinate => Fumarate. N-(L-Arginino)succinate <=> Fumarate + L-Arginine (R01086, EC 4.3.2.1). Catalysed by argininosuccinate lyase: CPE0690.

[Compounds on the reference map, across all species]
Ammonia; Pyruvate; L-Glutamate; 2-Oxoglutarate; Oxaloacetate; L-Alanine; Succinate; L-Aspartate; L-Glutamine; Fumarate; L-Asparagine; Citrate; Carbamoyl phosphate; Succinate semialdehyde; 4-Aminobutanoate; D-Glucosamine 6-phosphate; D-Aspartate; N-Carbamoyl-L-aspartate; 2-Oxoglutaramate; N-Acetyl-L-aspartate; 2-Oxosuccinamate; 5-Phosphoribosylamine; N-(L-Arginino)succinate; N6-(1,2-Dicarboxyethyl)-AMP; (S)-1-Pyrroline-5-carboxylate; N-Acetylaspartylglutamate; beta-Citryl-L-glutamate; N-Acetylaspartylglutamylglutamate

[Related pathways]
* Glycolysis / Gluconeogenesis; Arginine biosynthesis; Purine metabolism; Pyrimidine metabolism; Glycine, serine and threonine metabolism; Monobactam biosynthesis; Lysine biosynthesis; Arginine and proline metabolism; Histidine metabolism; beta-Alanine metabolism; Cyanoamino acid metabolism; D-Amino acid metabolism; Glutathione metabolism; Amino sugar and nucleotide sugar metabolism; Pyruvate metabolism; Glyoxylate and dicarboxylate metabolism; Butanoate metabolism; Nicotinate and nicotinamide metabolism; Pantothenate and CoA biosynthesis; Porphyrin metabolism; Nitrogen metabolism
